One subsystem of Path2Models BMID000000142016, a genome-scale metabolic model of Sulfolobus islandicus (strain Y.N.15.51 / Yellowstone #2): 8 reactions and 6 genes.
The model assigns no subsystems; reactions are grouped by the KEGG pathway of their KEGG reaction, so a group may be only a fragment of its pathway. Arrows are two-way because the pipeline did not curate directions.

1. R05237, EC 1.2.1.3
   H2O + trans-3-Chloroallyl aldehyde <=> 2 H(+) + 3-chloroacrylate  (intracellular)
   Genes: aldhT [YN1551_0529]

2. R05238, EC 1.2.1.3
   H2O + cis-3-Chloroallyl aldehyde <=> 2 H(+) + cis-3-Chloroacrylic acid  (intracellular)
   Genes: aldhT [YN1551_0529]

3. Chloroacetic acid halidohydrolase, EC 3.8.1.10, 3.8.1.2, 3.8.1.3, 3.8.1.9
   H(+) + glycolate + Cl(-) <=> chloroacetate + H2O  (intracellular)
   Genes: MetaCyc_GHVO_1869_MONOMER or MetaCyc_GHVO_1909_MONOMER

4. Chloroacetaldehyde:NAD+ oxidoreductase, EC 1.2.1.-, 1.2.1.3
   2 H(+) + NADH(2-) + chloroacetate <=> chloroacetaldehyde + H2O + NAD(+)  (intracellular)
   Genes: aldhT [YN1551_0529]

5. trans-3-Chloro-2-propene-1-ol:NAD+ oxidoreductase, EC 1.1.1.1
   H(+) + NADH(2-) + trans-3-Chloroallyl aldehyde <=> 3-chloroprop-2-en-1-ol + NAD(+)  (intracellular)
   Genes: YN1551_RS09960 [YN1551_2043] or YN1551_RS12775 [YN1551_2663]

6. cis-3-chloro-2-propene-1-ol:NAD+ oxidoreductase, EC 1.1.1.1
   H(+) + NADH(2-) + cis-3-Chloroallyl aldehyde <=> cis-3-chloroprop-2-en-1-ol + NAD(+)  (intracellular)
   Genes: YN1551_RS09960 [YN1551_2043] or YN1551_RS12775 [YN1551_2663]

7. toluene dioxygenase, EC 1.14.12.11
   4 H(+) + 3 Cl(-) + glyoxylate + NAD(+) <=> H(+) + NADH(2-) + trichloroethene + H2O + dioxygen  (intracellular)
   Genes: YN1551_RS11415 [YN1551_2359]

8. toluene dioxygenase, EC 1.14.12.11
   5 H(+) + 2 formate + 3 Cl(-) + NAD(+) <=> H(+) + NADH(2-) + trichloroethene + 2 H2O + dioxygen  (intracellular)
   Genes: YN1551_RS11415 [YN1551_2359]

Subsystem: Chloroalkane and chloroalkene degradation